Starch and sucrose metabolism in Lactobacillus taiwanensis
Subsystem of Lactobacillus taiwanensis strain 114e (Tjmoutinho/Lactobacillus), a genome-scale metabolic model of Lactobacillus taiwanensis. It holds 10 reactions and 8 genes.
The model file names no subsystems; reactions are grouped by the subsystem or pathway that their identifiers have in BiGG, VMH, KEGG or MetaCyc, so a group may be only a fragment of its pathway.

reaction | equation | compartment | EC | gene rule | PMID
alpha,alpha-Trehalose:orthophosphate beta-D-glucosyltransferase | Phosphate + TRHL <-> D-Glucose + beta-D-Glucose 1-phosphate | cytosol | 2.4.1.64 | 508451_._14_._peg_._203 | -
Maltose:phosphate 1-beta-D-glucosyltransferase | Phosphate + Maltose <-> D-Glucose + beta-D-Glucose 1-phosphate | cytosol | 2.4.1.8 | 508451_._14_._peg_._203 | -
alpha,alpha-Trehalose-6-phosphate phosphoglucohydrolase | H2O + Trehalose 6-phosphate <-> D-Glucose + D-glucose-6-phosphate | cytosol | 3.2.1.122, 3.2.1.93 | 508451_._14_._peg_._1602 | -
Maltodextrin glucosidase (maltotriose) | H2O + Amylotriose <-> D-Glucose + Maltose | cytosol | 2.4.1.8, 3.2.1.20 | 508451_._14_._peg_._205 | -
alpha,alpha-Trehalose glucohydrolase | H2O + TRHL <-> 2 D-Glucose | cytosol | 3.2.1.28 | 508451_._14_._peg_._1372 | -
maltose glucohydrolase | H2O + Maltose -> 2 D-Glucose | cytosol | 3.2.1.20 | 508451_._14_._peg_._205 or 508451_._14_._peg_._1262 | -
beta-D-Glucose 1-phosphate 1,6-phosphomutase | beta-D-Glucose 1-phosphate <-> beta-D-Glucose 6-phosphate | cytosol | 5.4.2.6 | 508451_._14_._peg_._202 or 508451_._14_._peg_._202 | -
cellobiose glucohydrolase | H2O + CELB -> 2 beta-D-Glucose | cytosol | 3.2.1.21 | 508451_._14_._peg_._222 | -
3-phospho-D-glyceroyl-phosphate:alpha-D-glucose-1-phosphate 6-phosphotransferase | H+ + Glucose-1-phosphate + 1,3-Bisphospho-D-glycerate <-> 3-Phosphoglycerate + alpha-D-glucose-1,6-biphosphate | cytosol | 2.7.1.106 | 508451_._14_._peg_._1466 | -
cellobiose glucohydrolase | H2O + CELB -> 2 D-Glucose | cytosol | 3.2.1.21, 3.2.1.74 | 508451_._14_._peg_._222 | -